Chloroalkane and chloroalkene degradation in Legionella pneumophila subsp. pneumophila str. Thunder Bay
Subsystem of 1199191.3 (emmamglass/PATHGENN), a genome-scale metabolic model of Legionella pneumophila subsp. pneumophila str. Thunder Bay. It holds 7 reactions and 11 genes.
The model file names no subsystems; reactions are grouped by the subsystem or pathway that their identifiers have in BiGG, VMH, KEGG or MetaCyc, so a group may be only a fragment of its pathway.
Gene identifiers with a prefix, such as lpn:lpg1351, appear to be sequence matches in KEGG and can belong to other species.

reaction | equation | compartment | EC | gene rule | PMID
Chloroacetaldehyde:NAD+ oxidoreductase | 2-Chloroethanal + H2O + NAD <-> Chloroacetic acid + NADH + 2 H+ | cytosol | 1.2.1.-, 1.2.1.3 | lpn:lpg1351 or bxe:Bxe_A0172 | -
cis-1,3-Dichloropropene chlorohydrolase | cis-1,3-Dichloropropene + H2O <-> cis-3-Chloro-2-propene-1-ol + H+ + Cl- | cytosol | 3.8.1.5 | ome:OLMES_3894 or dia:Dtpsy_1592 | -
1,2-Dichloroethane halidohydrolase | Dutch liquid + H2O <-> 2-Chloroethanol + H+ + Cl- | cytosol | 3.8.1.5 | ome:OLMES_3894 or dia:Dtpsy_1592 | -
trans-1,3-Dichloropropene chlorohydrolase | trans-1,3-Dichloropropene + H2O <-> trans-3-Chloro-2-propene-1-ol + H+ + Cl- | cytosol | 3.8.1.5 | ome:OLMES_3894 or dia:Dtpsy_1592 | -
cis-3-Chloro-2-propene-1-ol:NAD+ oxidoreductase | NAD + cis-3-Chloro-2-propene-1-ol <-> NADH + H+ + cis-3-Chloroallyl aldehyde | cytosol | 1.1.1.1 | lpn:lpg2492 or rpc:RPC_2107 or hya:HY04AAS1_1631 or reh:H16_B1699 or ret:RHE_CH02884 | -
rxn06890 | cis-3-Chloroallyl aldehyde + H2O -> cis-3-Chloroacrylic acid + 3 H+ | cytosol | 1.2.1.3 | lpn:lpg1351 or bxe:Bxe_A0172 | -
Reduced Ferredoxin:Acetylene Oxidoreductase (Atp-Hydrolysing) | Ethyne + H2O + ATP + H+ + Reducedferredoxin <-> Ethylene + ADP + Phosphate + Oxidizedferredoxin | cytosol | 1.18.6.1 | cbol:CGC65_01890 or rva:Rvan_3556 | -

Genes: lpn:lpg1351, bxe:Bxe_A0172, ome:OLMES_3894, dia:Dtpsy_1592, cbol:CGC65_01890, rva:Rvan_3556, lpn:lpg2492, rpc:RPC_2107, hya:HY04AAS1_1631, reh:H16_B1699, ret:RHE_CH02884